Riboflavin metabolism in Saccharomyces cerevisiae S288C
Subsystem of The Consensus Genome-Scale Metabolic Model of Yeast (hongzhonglu/digital_cell_course), a genome-scale metabolic model of Saccharomyces cerevisiae S288C. It holds 11 reactions and 9 genes.

1. 3,4-dihydroxy-2-butanone-4-phosphate synthase (r_0038), EC 4.1.99.12
   D-ribulose 5-phosphate => 2-hydroxy-3-oxobutyl phosphate + formate + H+  (cytoplasm)
   Genes: RIB3
   Evidence: PMID 12595523

2. riboflavin synthase (r_0967), EC 2.5.1.78
   2-hydroxy-3-oxobutyl phosphate + 5-amino-6-(D-ribitylamino)uracil => 6,7-dimethyl-8-(1-D-ribityl)lumazine + H+ + 2 H2O + phosphate  (cytoplasm)
   Genes: RIB4
   Note: model.S(601,738) curated (PR #222)

3. riboflavin synthase (r_0968), EC 2.5.1.9
   2 6,7-dimethyl-8-(1-D-ribityl)lumazine + H+ => 5-amino-6-(D-ribitylamino)uracil + riboflavin  (cytoplasm)
   Genes: RIB5
   Note: model.S(601,739) curated (PR #222)

4. riboflavin kinase (r_0965), EC 2.7.1.26
   ATP + riboflavin => ADP + FMN + H+  (cytoplasm)
   Genes: FMN1

5. FMN adenylyltransferase (r_0440), EC 2.7.7.2
   ATP + FMN + H+ => diphosphate + FAD  (cytoplasm)
   Genes: FAD1

6. riboflavin-5-phosphate phosphohydrolase (r_4216), EC 3.1.3.2
   FMN + H2O <=> phosphate + riboflavin  (cytoplasm)
   Genes: DIA3
   Note: added after new annotation (PR #142)

7. GTP cyclohydrolase II (r_0525), EC 3.5.4.25
   GTP + 3 H2O => 2,5-diamino-4-hydroxy-6-(5-phosphoribosylamino)pyrimidine + diphosphate + formate + 2 H+  (cytoplasm)
   Genes: RIB1

8. 2,5-diamino-6-ribosylamino-4(3H)-pyrimidinone 5'-phosphate reductase (NADPH) (r_0015), EC 1.1.1.302
   2,5-diamino-4-hydroxy-6-(5-phosphoribosylamino)pyrimidine + H+ + NADPH => 2,5-diamino-6-(5-phosphono)ribitylamino-4(3H)-pyrimidinone + NADP(+)  (cytoplasm)
   Genes: RIB7
   Evidence: PMID 9068650

9. 2,5-diamino-6-ribitylamino-4(3H)-pyrimidinone 5'-phosphate deaminase (r_0014), EC 3.5.4.26, 5.4.99.28
   2,5-diamino-6-(5-phosphono)ribitylamino-4(3H)-pyrimidinone + H+ + H2O => 5-amino-6-(5-phosphoribitylamino)uracil + ammonium  (cytoplasm)
   Genes: RIB2
   Evidence: PMID 9068650
   Note: KEGG ID curated (PR #220)

10. pyrimidine phosphatase (r_2030)
   5-amino-6-(5-phosphoribitylamino)uracil + H2O => 5-amino-6-(D-ribitylamino)uracil + phosphate  (cytoplasm)

11. riboflavin kinase (r_0966), EC 2.7.1.26
   ATP + riboflavin => ADP + FMN + H+  (mitochondrion)
   Genes: FMN1

Genes: RIB2, RIB7, RIB3, FAD1, RIB1, FMN1, RIB4, RIB5, DIA3